Pathway: Porphyrin metabolism - Lysinibacillus sp. MHQ-1
KEGG pathway lym00860
Organism: Lysinibacillus sp. MHQ-1 (Prokaryotes > Bacteria > Bacillati > Bacillota)
Projected from a reference pathway through KEGG orthologs, so not all of it need apply to this organism.
Only part of this genome's gene assignments is listed here.
Class: Metabolism > Metabolism of cofactors and vitamins

[Reactions]
* (S)-4-Amino-5-oxopentanoate => 5-Aminolevulinate. 5-Aminolevulinate <=> (S)-4-Amino-5-oxopentanoate (R02272, EC 5.4.3.8). Catalysed by glutamate-1-semialdehyde 2,1-aminomutase: hemL (OL548_28940).
